Citrate cycle (TCA cycle) - Alteromonas sp. D210916BOD_24
KEGG pathway altd00020
Organism: Alteromonas sp. D210916BOD_24 (Prokaryotes > Bacteria > other Gammaproteobacteria > Alteromonas)
The steps and any description are KEGG's general ones. This genome's genes are matched to them by orthology.
Only part of this genome's gene assignments is listed here.
Class: Metabolism > Carbohydrate metabolism

Citrate cycle, second carbon oxidation, 2-oxoglutarate => oxaloacetate (module M00011, complete in this genome):
1. 2-Oxoglutarate + Enzyme N6-(lipoyl)lysine => [Dihydrolipoyllysine-residue succinyltransferase] S-succinyldihydrolipoyllysine. Reaction R00621 then R03316 or R01700.
2. [Dihydrolipoyllysine-residue succinyltransferase] S-succinyldihydrolipoyllysine <=> Succinyl-CoA + Enzyme N6-(dihydrolipoyl)lysine. Succinyl-CoA + Enzyme N6-(dihydrolipoyl)lysine <=> CoA + [Dihydrolipoyllysine-residue succinyltransferase] S-succinyldihydrolipoyllysine (R02570, EC 2.3.1.61). Catalysed by 2-oxoglutarate dehydrogenase E2 component (dihydrolipoamide succinyltransferase): odhB (D210916_14250).
3. Enzyme N6-(dihydrolipoyl)lysine <=> Enzyme N6-(lipoyl)lysine. Enzyme N6-(dihydrolipoyl)lysine + NAD+ <=> Enzyme N6-(lipoyl)lysine + NADH + H+ (R07618, EC 1.8.1.4). Catalysed by dihydrolipoyl dehydrogenase: lpdA (D210916_06650).
4. Succinyl-CoA <=> Succinate. ATP + Succinate + CoA <=> ADP + Orthophosphate + Succinyl-CoA (R00405, EC 6.2.1.5). Catalysed by succinyl-CoA synthetase alpha subunit: sucD (D210916_14270); succinyl-CoA synthetase beta subunit: sucC (D210916_14260).
5. Succinate <=> Fumarate. Quinone + Succinate <=> Hydroquinone + Fumarate (R02164, EC 1.3.5.1). Catalysed by succinate dehydrogenase flavoprotein subunit: sdhA (D210916_14220); succinate dehydrogenase membrane anchor subunit: sdhD (D210916_14210).
6. Fumarate <=> (S)-Malate. Reaction R01082.
7. (S)-Malate <=> Oxaloacetate. (S)-Malate + NAD+ <=> Oxaloacetate + NADH + H+ (R00342, EC 1.1.1.37). Catalysed by malate dehydrogenase: mdh (D210916_26890).

Pyruvate oxidation, pyruvate => acetyl-CoA (module M00307, complete in this genome):
1. Pyruvate + Thiamin diphosphate => 2-(alpha-Hydroxyethyl)thiamine diphosphate. Pyruvate + Thiamin diphosphate <=> 2-(alpha-Hydroxyethyl)thiamine diphosphate + CO2 (R00014, EC 1.2.4.1). Catalysed by pyruvate dehydrogenase E1 component: aceE (D210916_06630).
2. 2-(alpha-Hydroxyethyl)thiamine diphosphate + Enzyme N6-(lipoyl)lysine <=> [Dihydrolipoyllysine-residue acetyltransferase] S-acetyldihydrolipoyllysine + Thiamin diphosphate (R03270, EC 1.2.4.1). Catalysed by pyruvate dehydrogenase E1 component: aceE.
3. [Dihydrolipoyllysine-residue acetyltransferase] S-acetyldihydrolipoyllysine <=> Acetyl-CoA + Enzyme N6-(dihydrolipoyl)lysine. Acetyl-CoA + Enzyme N6-(dihydrolipoyl)lysine <=> CoA + [Dihydrolipoyllysine-residue acetyltransferase] S-acetyldihydrolipoyllysine (R02569, EC 2.3.1.12). Catalysed by pyruvate dehydrogenase E2 component (dihydrolipoyllysine-residue acetyltransferase): aceF (D210916_06640).
* Alternative to steps 1-3: Pyruvate => Acetyl-CoA. Pyruvate + CoA + NAD+ <=> Acetyl-CoA + CO2 + NADH + H+ (R00209, EC 1.2.1.104). Catalysed by pyruvate dehydrogenase E1 component: aceE; dihydrolipoyl dehydrogenase: lpdA; pyruvate dehydrogenase E2 component (dihydrolipoyllysine-residue acetyltransferase): aceF.
4. Enzyme N6-(dihydrolipoyl)lysine <=> Enzyme N6-(lipoyl)lysine. Reaction R07618 (lpdA), as in step 3 of module M00011.

Citrate cycle, first carbon oxidation, oxaloacetate => 2-oxoglutarate (module M00010, complete in this genome):
1. Oxaloacetate + Acetyl-CoA <=> Citrate. Citrate + CoA <=> Acetyl-CoA + H2O + Oxaloacetate (R00351, EC 2.3.3.1, 2.3.3.5). Catalysed by citrate synthase: D210916_22660; 2-methylcitrate synthase: prpC (D210916_24670).
2. Citrate <=> Isocitrate. Citrate <=> cis-Aconitate + H2O (R01325, EC 4.2.1.3). Catalysed by aconitate hydratase A / 2-methylisocitrate dehydratase: acnA (D210916_00040). Then: Isocitrate <=> cis-Aconitate + H2O (R01900, EC 4.2.1.3). Catalysed by aconitate hydratase A / 2-methylisocitrate dehydratase: acnA. Alternatively: Citrate <=> Isocitrate (R01324, EC 4.2.1.3). Catalysed by aconitate hydratase A / 2-methylisocitrate dehydratase: acnA.
3. Isocitrate => 2-Oxoglutarate. Reaction R01899 then R00268 or R00267 or R00709.

Further reactions:
* Oxaloacetate => Phosphoenolpyruvate. ATP + Oxaloacetate <=> ADP + Phosphoenolpyruvate + CO2 (R00341, EC 4.1.1.49). Catalysed by phosphoenolpyruvate carboxykinase (ATP): D210916_31290.

Modules complete in this genome:
* Citrate cycle, first carbon oxidation, oxaloacetate => 2-oxoglutarate (M00010)
* Citrate cycle, second carbon oxidation, 2-oxoglutarate => oxaloacetate (M00011)
* Gluconeogenesis, oxaloacetate => fructose-6P (M00003)
* Pyruvate oxidation, pyruvate => acetyl-CoA (M00307)
* Methylcitrate cycle (M00982)
